metabolic-reactions (AgileBioFoundry/synelcyc): purine deoxyribonucleosides salvage
Organism: an organism or community that the file does not name
4 reactions.
The model file names no subsystems; reactions are grouped by the subsystem or pathway that their identifiers have in BiGG, VMH, KEGG or MetaCyc, so a group may be only a fragment of its pathway.

1. ATP:deoxyguanosine 5'-phosphotransferase, EC 2.7.1.113, 2.7.1.145, 2.7.1.74
   2'-deoxyguanosine + ATP -> H+ + dGMP + ADP  (CCO-CYTOSOL)

2. ATP:(d)GMP phosphotransferase, EC 2.7.4.12, 2.7.4.13
   ATP + dGMP -> ADP + dGDP  (CCO-CYTOSOL)

3. ATP:deoxyadenosine 5'-phosphotransferase, EC 2.7.1.145, 2.7.1.74, 2.7.1.76
   2'-deoxyadenosine + ATP -> H+ + dAMP + ADP  (CCO-CYTOSOL)

4. ATP:AMP phosphotransferase, EC 2.7.4.11, 2.7.4.13
   ATP + dAMP -> ADP + dADP  (CCO-CYTOSOL)